Ubiquinone and other terpenoid-quinone biosynthesis in Bacillus sp. JS
Subsystem of Path2Models BMID000000142568, a genome-scale metabolic model of Bacillus sp. JS. It holds 13 reactions and 12 genes.
The model assigns no subsystems; reactions are grouped by the KEGG pathway of their KEGG reaction, so a group may be only a fragment of its pathway. Arrows are two-way because the pipeline did not curate directions.

reaction | equation | compartment | EC | gene rule | PMID
MNXR32993_i: 4-(2-carboxyphenyl)-4-oxobutanoyl-CoA dehydratase (cyclizing) | H2O + 1,4-dihydroxy-2-naphthoyl-CoA(4-) <-> H(+) + 4-(2'-carboxyphenyl)-4-oxobutyryl-CoA | intracellular | 4.1.3.36 | MY9_3084 | -
MNXR33936_i: O-Succinylbenzoate:CoA ligase (AMP-forming) | diphosphate(3-) + AMP + 4-(2'-carboxyphenyl)-4-oxobutyryl-CoA <-> CoA + 2-succinatobenzoate + ATP | intracellular | 6.2.1.26 | MY9_3083 | -
MNXR4945_i: (1R,6R)-6-hydroxy-2-succinylcyclohexa-2,4-diene-1-carboxylate hydrolyase (2-succinylbenzoate-forming) | 2-succinatobenzoate + H2O <-> (1R,6R)-2-(3-carboxylatopropanoyl)-6-hydroxycyclohexa-2,4-diene-1-carboxylate | intracellular | 4.2.1.113 | MY9_3082 | -
MNXR57288_i: 2-succinyl-6-hydroxy-2,4-cyclohexadiene-1-carboxylate synthase | (1R,6R)-2-(3-carboxylatopropanoyl)-6-hydroxycyclohexa-2,4-diene-1-carboxylate + pyruvate <-> 2-succinyl-5-enolpyruvyl-6-hydroxy-3-cyclohexene-1-carboxylate | intracellular | 4.2.99.20 | MY9_3085 | -
MNXR57284_i: 2-succinyl-5-enolpyruvyl-6-hydroxy-3-cyclohexene-1-carboxylate synthase | H(+) + 2-oxoglutarate + isochorismate(2-) <-> CO(2) + 2-succinyl-5-enolpyruvyl-6-hydroxy-3-cyclohexene-1-carboxylate | intracellular | 2.2.1.9 | MY9_3086 | -
MNXR59899_i: all-trans-polyprenyl diphosphate:1,4-dihydroxy-2-naphthoate polyprenyltransferase | 1,4-dihydroxy-2-naphthoate + all-trans-Octaprenyl diphosphate <-> diphosphate(3-) + CO(2) + 2-Demethylmenaquinone | intracellular | 2.5.1.74 | MY9_3958 | -
MNXR59755_i: S-adenosyl-L-methione:demethylmenaquinone methyltransferase | H(+) + S-adenosyl-L-homocysteine + Menaquinone <-> S-adenosyl-L-methionine + 2-Demethylmenaquinone | intracellular | 2.1.1.163 | MY9_2282 | -
MNXR60302_i: R06859 | H(+) + Phylloquinone + S-adenosyl-L-homocysteine <-> S-adenosyl-L-methionine + demethylphylloquinone | intracellular | 2.1.1.163 | MY9_2282 | -
MNXR60301_i: R06858 | 1,4-dihydroxy-2-naphthoate + Phytyl diphosphate <-> diphosphate(3-) + CO(2) + demethylphylloquinone | intracellular | 2.5.1.- | MY9_3958 | -
MNXR60917_i: R08774 | S-adenosyl-L-homocysteine + 2-Polyprenyl-3-methyl-6-methoxy-1,4-benzoquinone <-> S-adenosyl-L-methionine + 2-Polyprenyl-6-methoxy-1,4-benzoquinone | intracellular | 2.1.1.201 | MY9_2282 | -
MNXR56039_i: methyltransferase | H(+) + S-adenosyl-L-homocysteine + 2-Octaprenyl-3-methyl-6-methoxy-1,4-benzoquinone <-> S-adenosyl-L-methionine + 6-methoxy-2-octaprenyl-1,4-benzoquinone | intracellular | 2.1.1.163, 2.1.1.201 | MY9_2282 | -
MNXR3070_i: chorismate hydroxymutase | chorismate(2-) <-> isochorismate(2-) | intracellular | 5.4.4.2, 5.4.99.6 | MY9_3087 or MY9_3211 | -
MNXR32524_i: L-tyrosine:2-oxoglutarate aminotransferase | 2-oxoglutarate + L-tyrosine zwitterion <-> 3-(4-hydroxyphenyl)pyruvate + L-glutamate | intracellular | 2.6.1.1, 2.6.1.5, 2.6.1.57, 2.6.1.9 | MY9_1053 or MY9_2242 or MY9_2268 | -